Vitamin B2 metabolism in Gordonibacter pamelaeae
Subsystem of Gordonibacter_pamelaeae_7_10_1_bT_DSM_19378 (TobyL98/RP2_gutFBA), a genome-scale metabolic model of Gordonibacter pamelaeae. It holds 4 reactions and 4 genes.

- ATP + GTP => H+ + AMP + Guanosine 3-diphosphate 5-triphosphate in the cytosol. GTP diphosphokinase (EC 2.7.6.5), encoded by 657308.3.peg.2116 or 657308.3.peg.510.
- H2O + NMN => phosphate + N-Ribosylnicotinamide in the cytosol. 5-nucleotidase (dTMP) (EC 3.1.3.35, 3.1.3.5, 3.1.3.89), encoded by 657308.3.peg.2242.
- ATP + Riboflavin => H+ + ADP + FMN in the cytosol. riboflavin kinase (EC 2.7.1.26), encoded by 657308.3.peg.2377.
- H+ + ATP + FMN => Diphosphate + FAD in the cytosol. FMN adenylyltransferase (EC 2.7.7.2), encoded by 657308.3.peg.2377.